B_producta (DriesClose/Validation-PaRMMoSaHN): stearate biosynthesis III (fungi)
Organism: an organism or community that the file does not name
42 reactions and 11 genes.

reaction | equation | compartment | EC | gene rule | PMID
Palmitoyl-CoA hydrolase | H2O + Palmitoyl-CoA => H+ + CoA + Palmitate | cytosol | 3.1.2.2 | - | -
Butyryl-[acyl-carrier protein]:malonyl-CoA C-acyltransferase(decarboxylating, oxoacyl- and enoyl-reducing) | H+ + NADH + But-2-enoyl-[acyl-carrier protein] => NAD + Butyryl-ACP | cytosol | 1.3.1.9 | OCPOBL_12825 or OCPOBL_15085 or OCPOBL_27065 | -
butyryl-[acyl-carrier protein]:malonyl-[acyl-carrier-protein] C-acyltransferase (decarboxylating) | H+ + Butyryl-ACP + Malonyl-acyl-carrierprotein- => CO2 + 3-Oxohexanoyl-[acp] + ACP | cytosol | 2.3.1.179, 2.3.1.41 | OCPOBL_03330 or OCPOBL_12785 or OCPOBL_15085 or OCPOBL_27065 | -
(3R)-3-Hydroxyhexanoyl-[acyl-carrier-protein]:NADP+ oxidoreductase | NADP + D-3-Hydroxyhexanoyl-[acp] <=> H+ + NADPH + 3-Oxohexanoyl-[acp] | cytosol | 2.3.1.86 | OCPOBL_15085 or OCPOBL_15240 or OCPOBL_21570 or OCPOBL_27065 | -
acetyl-CoA:[acyl-carrier-protein] S-acetyltransferase | Acetyl-CoA + ACP <=> CoA + Acetyl-ACP | cytosol | 2.3.1.38 | OCPOBL_06040 | -
Acyl-[acyl-carrier-protein]:malonyl-[acyl-carrier-protein] C-acyltransferase (decarboxylating) | H+ + Malonyl-acyl-carrierprotein- + Acetyl-ACP => CO2 + Acetoacetyl-ACP + ACP | cytosol | 2.3.1.179, 2.3.1.41 | OCPOBL_03330 or OCPOBL_12785 or OCPOBL_15085 or OCPOBL_27065 | -
(3R)-3-Hydroxybutanoyl-[acyl-carrier protein]:NADP+ oxidoreductase | NADP + (R)-3-Hydroxybutanoyl-[acyl-carrier protein] <=> H+ + NADPH + Acetoacetyl-ACP | cytosol | 2.3.1.86 | OCPOBL_15085 or OCPOBL_15240 or OCPOBL_21570 or OCPOBL_27065 | -
Malonyl-CoA:[acyl-carrier-protein] S-malonyltransferase | Malonyl-CoA + ACP => CoA + Malonyl-acyl-carrierprotein- | cytosol | 2.3.1.39 | OCPOBL_03320 or OCPOBL_08960 or OCPOBL_15085 or OCPOBL_27065 | -
Octanoyl-[acyl-carrier protein]:malonyl-[acyl-carrier-protein] C-acyltransferase (decarboxylating) | H+ + Octanoyl-ACP + Malonyl-acyl-carrierprotein- => CO2 + 3-oxodecanoyl-acp + ACP | cytosol | 2.3.1.179, 2.3.1.41 | OCPOBL_03330 or OCPOBL_12785 or OCPOBL_15085 or OCPOBL_27065 | -
(3R)-3-Hydroxydecanoyl-[acyl-carrier-protein]:NADP+ oxidoreductase | H+ + NADPH + 3-oxodecanoyl-acp => NADP + (R)-3-Hydroxydecanoyl-[acyl-carrier protein] | cytosol | 2.3.1.86 | OCPOBL_15085 or OCPOBL_15240 or OCPOBL_21570 or OCPOBL_27065 | -
(3R)-3-Hydroxybutanoyl-[acyl-carrier-protein] hydro-lyase | (R)-3-Hydroxydecanoyl-[acyl-carrier protein] <=> H2O + (2E)-Decenoyl-[acp] | cytosol | 2.3.1.86 | OCPOBL_03340 or OCPOBL_15085 or OCPOBL_27065 | -
Decanoyl-[acyl-carrier protein]:malonyl-CoA C-acyltransferase(decarboxylating, oxoacyl- and enoyl-reducing) | H+ + NADH + (2E)-Decenoyl-[acp] => NAD + Decanoyl-ACP | cytosol | 1.3.1.9 | OCPOBL_12825 or OCPOBL_15085 or OCPOBL_27065 | -
Decanoyl-[acyl-carrier protein]:malonyl-[acyl-carrier-protein] C-acyltransferase (decarboxylating) | H+ + Decanoyl-ACP + Malonyl-acyl-carrierprotein- => CO2 + 3-oxododecanoyl-acp + ACP | cytosol | 2.3.1.179, 2.3.1.41 | OCPOBL_03330 or OCPOBL_12785 or OCPOBL_15085 or OCPOBL_27065 | -
(3R)-3-Hydroxydodecanoyl-[acyl-carrier-protein]:NADP+ oxidoreductase | NADP + D-3-Hydroxydodecanoyl-[acp] <=> H+ + NADPH + 3-oxododecanoyl-acp | cytosol | 2.3.1.86 | OCPOBL_15085 or OCPOBL_15240 or OCPOBL_21570 or OCPOBL_27065 | -
Tetradecanoyl-[acyl-carrier protein]:malonyl-[acyl-carrier-protein] C-acyltransferase (decarboxylating) | H+ + Myristoyl-ACP + Malonyl-acyl-carrierprotein- => CO2 + 3-oxohexadecanoyl-acp + ACP | cytosol | 2.3.1.179, 2.3.1.41 | OCPOBL_03330 or OCPOBL_12785 or OCPOBL_15085 or OCPOBL_27065 | -
(3R)-3-Hydroxypalmitoyl-[acyl-carrier-protein]:NADP+ oxidoreductase | NADP + R-3-hydroxypalmitoyl-acyl-carrierprotein- <=> H+ + NADPH + 3-oxohexadecanoyl-acp | cytosol | 2.3.1.86 | OCPOBL_15085 or OCPOBL_15240 or OCPOBL_21570 or OCPOBL_27065 | -
dodecanoyl-[acyl-carrier-protein]:malonyl-[acyl-carrier-protein] C-acyltransferase (decarboxylating) | H+ + Dodecanoyl-ACP + Malonyl-acyl-carrierprotein- => CO2 + 3-oxotetradecanoyl-acp + ACP | cytosol | 2.3.1.179, 2.3.1.41 | OCPOBL_03330 or OCPOBL_12785 or OCPOBL_15085 or OCPOBL_27065 | -
(3R)-3-Hydroxytetradecanoyl-[acyl-carrier-protein]:NADP+ oxidoreductase | NADP + HMA <=> H+ + NADPH + 3-oxotetradecanoyl-acp | cytosol | 2.3.1.86 | OCPOBL_15085 or OCPOBL_15240 or OCPOBL_21570 or OCPOBL_27065 | -
hexanoyl-[acyl-carrier protein]:malonyl-[acyl-carrier-protein] C-acyltransferase (decarboxylating) | H+ + Hexanoyl-ACP + Malonyl-acyl-carrierprotein- => CO2 + 3-oxooctanoyl-acp + ACP | cytosol | 2.3.1.179, 2.3.1.41 | OCPOBL_03330 or OCPOBL_12785 or OCPOBL_15085 or OCPOBL_27065 | -
(3R)-3-Hydroxyoctanoyl-[acyl-carrier-protein]:NADP+ oxidoreductase | NADP + (R)-3-Hydroxyoctanoyl-[acyl-carrier protein] <=> H+ + NADPH + 3-oxooctanoyl-acp | cytosol | 2.3.1.86 | OCPOBL_15085 or OCPOBL_15240 or OCPOBL_21570 or OCPOBL_27065 | -
Dodecanoyl-[acyl-carrier protein]:malonyl-CoA C-acyltransferase(decarboxylating, oxoacyl- and enoyl-reducing) | H+ + NADH + (2E)-Dodecenoyl-[acp] => NAD + Dodecanoyl-ACP | cytosol | 1.3.1.9 | OCPOBL_12825 or OCPOBL_15085 or OCPOBL_27065 | -
(3R)-3-Hydroxybutanoyl-[acyl-carrier-protein] hydro-lyase | D-3-Hydroxyhexanoyl-[acp] <=> H2O + (2E)-Hexenoyl-[acp] | cytosol | 2.3.1.86 | OCPOBL_03340 or OCPOBL_15085 or OCPOBL_27065 | -
Hexanoyl-[acyl-carrier protein]:malonyl-CoA C-acyltransferase(decarboxylating, oxoacyl- and enoyl-reducing) | H+ + NADH + (2E)-Hexenoyl-[acp] => NAD + Hexanoyl-ACP | cytosol | 1.3.1.9 | OCPOBL_12825 or OCPOBL_15085 or OCPOBL_27065 | -
(3R)-3-Hydroxypalmitoyl-[acyl-carrier-protein] hydro-lyase | R-3-hydroxypalmitoyl-acyl-carrierprotein- <=> H2O + (2E)-Hexadecenoyl-[acp] | cytosol | 2.3.1.86 | OCPOBL_03340 or OCPOBL_15085 or OCPOBL_27065 | -
Hexadecanoyl-[acyl-carrier protein]:malonyl-CoA C-acyltransferase(decarboxylating, oxoacyl- and enoyl-reducing) | H+ + NADH + (2E)-Hexadecenoyl-[acp] => NAD + hexadecanoyl-acp | cytosol | 1.3.1.9 | OCPOBL_12825 or OCPOBL_15085 or OCPOBL_27065 | -
(3R)-3-Hydroxybutanoyl-[acyl-carrier-protein] hydro-lyase | (R)-3-Hydroxyoctanoyl-[acyl-carrier protein] => H2O + (2E)-Octenoyl-[acp] | cytosol | 2.3.1.86 | OCPOBL_03340 or OCPOBL_15085 or OCPOBL_27065 | -
Octanoyl-[acyl-carrier protein]:malonyl-CoA C-acyltransferase(decarboxylating, oxoacyl- and enoyl-reducing) | H+ + NADH + (2E)-Octenoyl-[acp] => NAD + Octanoyl-ACP | cytosol | 1.3.1.9 | OCPOBL_12825 or OCPOBL_15085 or OCPOBL_27065 | -
(3R)-3-Hydroxypalmitoyl-[acyl-carrier-protein] hydro-lyase | HMA <=> H2O + (2E)-Tetradecenoyl-[acp] | cytosol | 2.3.1.86 | OCPOBL_03340 or OCPOBL_15085 or OCPOBL_27065 | -
Tetradecanoyl-[acyl-carrier protein]:malonyl-CoA C-acyltransferase(decarboxylating, oxoacyl- and enoyl-reducing) | H+ + NADH + (2E)-Tetradecenoyl-[acp] => NAD + Myristoyl-ACP | cytosol | 1.3.1.9 | OCPOBL_12825 or OCPOBL_15085 or OCPOBL_27065 | -
decanoyl-CoA hydrolase | H2O + Decanoyl-CoA => H+ + CoA + Decanoate | cytosol | 3.1.2.2 | - | -
lauroyl-CoA hydrolase | H2O + Lauroyl-CoA => H+ + CoA + ddca | cytosol | 3.1.2.2 | - | -
myristoyl-CoA hydrolase | H2O + Myristoyl-CoA => H+ + CoA + Myristic acid | cytosol | 3.1.2.2 | - | -
Stearoyl-CoA hydrolase | H2O + strcoa => H+ + CoA + ocdca | cytosol | 3.1.2.2 | - | -
Icosanoyl-CoA hydrolase | H2O + Icosanoyl-CoA => 2 H+ + CoA + Arachidic acid | cytosol | 3.1.2.2 | - | -
Oleoyl-CoA hydrolase | H2O + Oleoyl-CoA => H+ + CoA + Oleate | cytosol | 3.1.2.2 | - | -
Linoleoyl-CoA hydrolase | H2O + Linoleoyl-CoA => 2 H+ + CoA + Linoleate | cytosol | 3.1.2.2 | - | -
rxn11713 | H2O + alpha-Linolenoyl-CoA => 2 H+ + CoA + Linolenate | cytosol | 3.1.2.2 | - | -
rxn11714 | H2O + (5Z,8Z,11Z,14Z,17Z)-Icosapentaenoyl-CoA => 2 H+ + CoA + Eicosapentaenoic acid | cytosol | 3.1.2.2 | - | -
rxn11715 | H2O + (4Z,7Z,10Z,13Z,16Z,19Z)-Docosahexaenoyl-CoA => 2 H+ + CoA + Docosahexaenoic acid | cytosol | 3.1.2.2 | - | -
rxn11716 | H2O + gamma-Linolenoyl-CoA => 2 H+ + CoA + Gamolenic acid | cytosol | 3.1.2.2 | - | -
rxn11717 | H2O + 8,11,14-Icosatrienoyl-CoA => 2 H+ + CoA + 8,11,14-Icosatrienoate | cytosol | 3.1.2.2 | - | -
rxn11718 | H2O + Arachidonyl-CoA => 2 H+ + CoA + Arachidonate | cytosol | 3.1.2.2 | - | -

Genes: OCPOBL_12825, OCPOBL_15085, OCPOBL_27065, OCPOBL_03340, OCPOBL_15240, OCPOBL_21570, OCPOBL_03330, OCPOBL_12785, OCPOBL_06040, OCPOBL_03320, OCPOBL_08960